L-isoleucine biosynthesis I (from threonine) in an organism or community that the file does not name
Subsystem of metaCycRxns (SysBioChalmers/RAVEN), a genome-scale metabolic model of an organism or community that the file does not name. It holds 7 reactions.

- 2-Oxoglutarate + L-Isoleucine <-> 3MOP + L-Glutamate. L-Isoleucine:2-oxoglutarate aminotransferase (EC 2.6.1.42), no gene assigned.
- L-Threonine -> 2-Aminobut-2-enoate + H+ + H2O. RXN-15122, no gene assigned.
- 2-Aminobut-2-enoate -> 2-iminiobutanoate. RXN-15121, no gene assigned.
- 2-iminiobutanoate + H+ + H2O -> 2-Oxobutyrate + NH3. RXN-15123 (EC 3.5.99.10), no gene assigned.
- 2-Oxobutyrate + H+ + Pyruvate -> 2-Aceto-2-hydroxybutanoate + CO2. 2-aceto-2-hydroxy-butyrate synthase (EC 2.2.1.6), no gene assigned.
- 2-Aceto-2-hydroxybutanoate + NADPH + H+ -> 2,3-Dihydroxy-3-methylvalerate + NADP. ketol-acid reductoisomerase (2-Acetolactate) (EC 1.1.1.86), no gene assigned.
- 2,3-Dihydroxy-3-methylvalerate -> 3MOP + H2O. 2,3-Dihydroxy-3-methylvalerate dehydratase (EC 4.2.1.9), no gene assigned.